One subsystem of Model Exported from COBRA Toolbox (hongzhonglu/yeast_GEM_multi_omics_analysis), a genome-scale metabolic model of Saccharomyces cerevisiae S288C: 13 reactions and 19 genes.

1. phosphoglucomutase
   D-glucose 6-phosphate <=> D-glucose 1-phosphate  (cytoplasm)
   Genes: PGM2 [YMR105C] or PGM1 [YKL127W]

2. phosphopentomutase
   alpha-D-ribose 1-phosphate(2-) <=> ribose-5-phosphate  (cytoplasm)
   Genes: PGM1 [YKL127W] or PGM2 [YMR105C] or PRM15 [YMR278W]

3. phosphoribosylpyrophosphate synthetase
   ATP + ribose-5-phosphate => AMP + H+ + PRPP  (cytoplasm)
   Genes: (PRS1 [YKL181W] and PRS2 [YER099C]) or (PRS1 [YKL181W] and PRS3 [YHL011C]) or (PRS1 [YKL181W] and PRS4 [YBL068W]) or (PRS2 [YER099C] and PRS5 [YOL061W]) or (PRS4 [YBL068W] and PRS5 [YOL061W])

4. ribose-5-phosphate isomerase
   D-ribulose 5-phosphate <=> ribose-5-phosphate  (cytoplasm)
   Genes: RKI1 [YOR095C]

5. transketolase 1
   D-xylulose 5-phosphate + ribose-5-phosphate <=> glyceraldehyde 3-phosphate + sedoheptulose 7-phosphate  (cytoplasm)
   Genes: TKL2 [YBR117C] or TKL1 [YPR074C]

6. transaldolase
   glyceraldehyde 3-phosphate + sedoheptulose 7-phosphate <=> D-erythrose 4-phosphate + D-fructose 6-phosphate  (cytoplasm)
   Genes: NQM1 [YGR043C] or TAL1 [YLR354C]

7. transketolase 2
   D-erythrose 4-phosphate + D-xylulose 5-phosphate <=> D-fructose 6-phosphate + glyceraldehyde 3-phosphate  (cytoplasm)
   Genes: TKL2 [YBR117C] or TKL1 [YPR074C]

8. D-Gluconate:NADP+ 5-oxidoreductase
   H+ + NADPH + 5-dehydro-D-gluconate => NADP(+) + D-gluconate  (cytoplasm)

9. glucose 6-phosphate dehydrogenase
   D-glucose 6-phosphate + NADP(+) => 6-O-phosphono-D-glucono-1,5-lactone + H+ + NADPH  (cytoplasm)
   Genes: ZWF1 [YNL241C]

10. 6-phosphogluconolactonase
   6-O-phosphono-D-glucono-1,5-lactone + H2O => 6-phospho-D-gluconate + H+  (cytoplasm)
   Genes: SOL4 [YGR248W] or SOL3 [YHR163W]

11. phosphogluconate dehydrogenase
   6-phospho-D-gluconate + NADP(+) => CO2 + D-ribulose 5-phosphate + NADPH  (cytoplasm)
   Genes: GND2 [YGR256W] or GND1 [YHR183W]

12. ribulose 5-phosphate 3-epimerase
   D-ribulose 5-phosphate <=> D-xylulose 5-phosphate  (cytoplasm)
   Genes: RPE1 [YJL121C]

13. 6-phosphogluconate phosphatase
   6-phospho-D-gluconate + H2O => phosphate + D-gluconate  (cytoplasm)
   Note: metabolites observed in metabolomics data (PR #156) | model.S(610,3928) curated (PR #222)

Subsystem: Pentose phosphate pathway